A KEGG organism pathway
Organism: Salmonella enterica subsp. enterica serovar Bovismorbificans (Prokaryotes > Bacteria > Enterobacteria > Salmonella)
Genes are placed on KEGG's reference pathway by orthology. The organism may not use every step.

Reaction sequence 1
(1) Acetyl-CoA + Oxaloacetate <=> Citrate. Citrate + CoA <=> Acetyl-CoA + H2O + Oxaloacetate (R00351, EC 2.3.3.1, 2.3.3.5). Catalysed by citrate synthase: gltA (BN855_7050); 2-methylcitrate synthase: prpC (BN855_3610).
(2) Citrate <=> cis-Aconitate. Citrate <=> cis-Aconitate + H2O (R01325, EC 4.2.1.3). Catalysed by aconitate hydratase 2 / 2-methylisocitrate dehydratase: acnB (BN855_1690); aconitate hydratase A / 2-methylisocitrate dehydratase: acnA (BN855_17640).
(3) cis-Aconitate <=> Isocitrate. Isocitrate <=> cis-Aconitate + H2O (R01900, EC 4.2.1.3). Catalysed by aconitate hydratase 2 / 2-methylisocitrate dehydratase: acnB; aconitate hydratase A / 2-methylisocitrate dehydratase: acnA.
(4) Isocitrate => Glyoxylate. Isocitrate <=> Succinate + Glyoxylate (R00479, EC 4.1.3.1). Catalysed by isocitrate/methylisocitrate lyase: BN855_42460.
(5) Acetyl-CoA + Glyoxylate <=> (S)-Malate. (S)-Malate + CoA <=> Acetyl-CoA + H2O + Glyoxylate (R00472, EC 2.3.3.9). Catalysed by malate synthase: aceB (BN855_42450).
(6) (S)-Malate <=> Oxaloacetate. (S)-Malate + NAD+ <=> Oxaloacetate + NADH + H+ (R00342, EC 1.1.1.37). Catalysed by malate dehydrogenase: mdh (BN855_34360).

Further reactions
- Acetyl-CoA => Acetoacetyl-CoA. 2 Acetyl-CoA <=> CoA + Acetoacetyl-CoA (R00238, EC 2.3.1.9). Catalysed by acetyl-CoA C-acetyltransferase: BN855_30840.
- 2-Phosphoglycolate => Glycolate. 2-Phosphoglycolate + H2O <=> Glycolate + Orthophosphate (R01334, EC 3.1.3.18). Catalysed by phosphoglycolate phosphatase: BN855_35600.
- Hydrogen peroxide => Oxygen. 2 Hydrogen peroxide <=> Oxygen + 2 H2O (R00009, EC 1.11.1.6). Catalysed by catalase: BN855_13550.
- Glycine => L-Serine. 5,10-Methylenetetrahydrofolate + Glycine + H2O <=> Tetrahydrofolate + L-Serine (R00945, EC 2.1.2.1). Catalysed by glycine hydroxymethyltransferase: BN855_26440.
- Hydroxypyruvate => D-Glycerate. D-Glycerate + NAD+ <=> Hydroxypyruvate + NADH + H+ (R01388, EC 1.1.1.81). Catalysed by glyoxylate/hydroxypyruvate/2-ketogluconate reductase: yiaE (BN855_37280); glyoxylate/hydroxypyruvate reductase: BN855_10930.
- Hydroxypyruvate => D-Glycerate. D-Glycerate + NADP+ <=> Hydroxypyruvate + NADPH + H+ (R01392, EC 1.1.1.79, 1.1.1.81). Catalysed by glyoxylate/hydroxypyruvate/2-ketogluconate reductase: yiaE; glyoxylate/hydroxypyruvate reductase: BN855_10930.
- Glycine => Ammonia. Glycine + Tetrahydrofolate + NAD+ <=> 5,10-Methylenetetrahydrofolate + Ammonia + CO2 + NADH + H+ (R01221, EC 1.4.1.27). Catalysed by glycine cleavage system P protein (glycine dehydrogenase): gcvP (BN855_31200); dihydrolipoyl dehydrogenase: lpdA (BN855_1640); glycine cleavage system T protein (aminomethyltransferase): gcvT (BN855_31220); glycine cleavage system H protein: gcvH (BN855_31210).
- Glyoxylate => 2-Hydroxy-3-oxopropanoate. 2 Glyoxylate <=> 2-Hydroxy-3-oxopropanoate + CO2 (R00013, EC 4.1.1.47). Catalysed by tartronate-semialdehyde synthase: BN855_5170.
- Formate <=> CO2. Formate + NAD+ <=> H+ + CO2 + NADH (R00519, EC 1.17.1.9). Catalysed by formate dehydrogenase major subunit: fdoG (BN855_41060); formate dehydrogenase iron-sulfur subunit: fdoH (BN855_41050); formate dehydrogenase subunit gamma: fdoI (BN855_41040).
- Glycolate <=> Glyoxylate. Glycolate + NADP+ <=> Glyoxylate + NADPH + H+ (R00465, EC 1.1.1.79). Catalysed by glyoxylate/hydroxypyruvate/2-ketogluconate reductase: yiaE; glyoxylate/hydroxypyruvate reductase: BN855_10930.
- L-Glutamate => L-Glutamine. ATP + L-Glutamate + Ammonia <=> ADP + Orthophosphate + L-Glutamine (R00253, EC 6.3.1.2). Catalysed by glutamine synthetase: glnA (BN855_40730).
- Hydroxypyruvate <=> 2-Hydroxy-3-oxopropanoate (R01394, EC 5.3.1.22). Catalysed by hydroxypyruvate isomerase: hyi (BN855_5180).
- D-Glycerate <=> 2-Hydroxy-3-oxopropanoate. D-Glycerate + NAD+ <=> 2-Hydroxy-3-oxopropanoate + NADH + H+ (R01745, EC 1.1.1.60). Catalysed by 2-hydroxy-3-oxopropionate reductase: BN855_33280, BN855_5190.
- D-Glycerate <=> 2-Hydroxy-3-oxopropanoate. D-Glycerate + NADP+ <=> 2-Hydroxy-3-oxopropanoate + NADPH + H+ (R01747, EC 1.1.1.60). Catalysed by 2-hydroxy-3-oxopropionate reductase: BN855_33280, BN855_5190.
- D-Glycerate => 2-Phospho-D-glycerate. D-Glycerate + ATP <=> 2-Phospho-D-glycerate + ADP (R08572, EC 2.7.1.165). Catalysed by glycerate 2-kinase: BN855_25770, BN855_30190, BN855_33270, BN855_5240.
- Acetate => Acetyl-CoA. ATP + Acetate + CoA <=> AMP + Diphosphate + Acetyl-CoA (R00235, EC 6.2.1.1). Catalysed by acetyl-CoA synthetase: acs (BN855_43490).
- (R,R)-Tartaric acid <=> Oxaloacetate. (R,R)-Tartaric acid <=> Oxaloacetate + H2O (R00339, EC 4.2.1.32). Catalysed by L(+)-tartrate dehydratase alpha subunit: BN855_34320; L(+)-tartrate dehydratase beta subunit: ttdB (BN855_34310).
- 4-Hydroxy-2-oxoglutarate <=> Pyruvate + Glyoxylate (R00470, EC 4.1.3.42). Catalysed by 2-dehydro-3-deoxyphosphogluconate aldolase / (4S)-4-hydroxy-2-oxoglutarate aldolase: eda (BN855_19680).
- N-Formylderivatives => Formate. 10-Formyltetrahydrofolate + H2O <=> Formate + Tetrahydrofolate (R00944, EC 3.5.1.10). Catalysed by formyltetrahydrofolate deformylase: BN855_18100.
- Ethylene glycol <=> Glycolaldehyde. Ethylene glycol + NAD+ <=> Glycolaldehyde + NADH + H+ (R01781, EC 1.1.1.77). Catalysed by lactaldehyde reductase: fucO (BN855_30340).

Compounds on the reference map, across all species
Oxygen; CO2; Ammonia; Pyruvate; Acetyl-CoA; L-Glutamate; 2-Oxoglutarate; Hydrogen peroxide; Acetate; Oxaloacetate; Glycine; Succinate; Glyoxylate; L-Aspartate; Formate; L-Glutamine; L-Serine; Succinyl-CoA; Propanoyl-CoA; Glycerone phosphate; Butanoyl-CoA; (S)-Malate; Citrate; Glycolate; Hydroxypyruvate; 3-Phospho-D-glycerate; Oxalate; D-Glycerate; Glycolaldehyde; Isocitrate; Oxalyl-CoA; Acetoacetyl-CoA; cis-Aconitate; meso-Tartaric acid; 2-Phospho-D-glycerate; (S)-Methylmalonyl-CoA; Formyl-CoA; Crotonoyl-CoA; Pentanoyl-CoA; (R,R)-Tartaric acid; Dihydroxyfumarate; 2-Phosphoglycolate; 4-Hydroxy-2-oxoglutarate; 2-Hydroxy-3-oxopropanoate; D-Ribulose 1,5-bisphosphate; (R)-Methylmalonyl-CoA; Ethylene glycol; Mesaconate; 3-Ethylmalate; 3-Oxalomalate; 3-Propylmalate; Formyl phosphate; 2-Hydroxy-3-oxoadipate; 2-Hydroxy-3-oxosuccinate; trans-2,3-Epoxysuccinate; (R)-3-Hydroxybutanoyl-CoA; L-threo-3-Methylaspartate; L-Malyl-CoA; Iminoaspartate; L-erythro-3-Methylmalyl-CoA; 2-Methylfumaryl-CoA; N-Formylderivatives; (2S)-Ethylmalonyl-CoA; (2S)-Methylsuccinyl-CoA; D-erythro-3-Hydroxyaspartate; (2R)-Ethylmalonyl-CoA; D-Ribulose 1-phosphate

The pathway described above: Glyoxylate and dicarboxylate metabolism - Salmonella enterica subsp. enterica serovar Bovismorbificans
KEGG pathway senb00630
Class: Metabolism > Carbohydrate metabolism

Modules complete in this genome
- Glyoxylate cycle (M00012)
- Glycine cleavage system (M00621)

Related pathways
- Glycolysis / Gluconeogenesis; Citrate cycle (TCA cycle); Pentose phosphate pathway; Ascorbate and aldarate metabolism; Fatty acid degradation; Purine metabolism; Alanine, aspartate and glutamate metabolism; Glycine, serine and threonine metabolism; Cysteine and methionine metabolism; Pyruvate metabolism; Carbon fixation by Calvin cycle; Vitamin B6 metabolism; Nitrogen metabolism
